Cardiolipin Biosynthesis CL(a-13:0/16:0/16:0/i-17:0) (SMP0314365)

Organism: Mus musculus
Category: Metabolite Pathway / Metabolic

Description:
Cardiolipin (CL) is an important component of the inner mitochondrial membrane where it constitutes about 20% of the total lipid composition. It is essential for the optimal function of numerous enzymes that are involved in mitochondrial energy metabolism (Wikipedia). Cardiolipin biosynthesis occurs mainly in the mitochondria, but there also exists an alternative synthesis route for CDP-diacylglycerol that takes place in the endoplasmic reticulum. This second route may supplement this pathway. All membrane-localized enzymes are coloured dark green in the image. First, dihydroxyacetone phosphate (or glycerone phosphate) from glycolysis is used by the cytosolic enzyme glycerol-3-phosphate dehydrogenase [NAD(+)] to synthesize sn-glycerol 3-phosphate. Second, the mitochondrial outer membrane enzyme glycerol-3-phosphate acyltransferase esterifies an acyl-group to the sn-1 position of sn-glycerol 3-phosphate to form 1-acyl-sn-glycerol 3-phosphate (lysophosphatidic acid or LPA). Third, the enzyme 1-acyl-sn-glycerol-3-phosphate acyltransferase converts LPA into phosphatidic acid (PA or 1,2-diacyl-sn-glycerol 3-phosphate) by esterifying an acyl-group to the sn-2 position of the glycerol backbone. PA is then transferred to the inner mitochondrial membrane to continue cardiolipin synthesis. Fourth, magnesium-dependent phosphatidate cytidylyltransferase catalyzes the conversion of PA into CDP-diacylglycerol. Fifth, CDP-diacylglycerol--glycerol-3-phosphate 3-phosphatidyltransferase synthesizes phosphatidylglycerophosphate (PGP). Sixth, phosphatidylglycerophosphatase and protein-tyrosine phosphatase dephosphorylates PGP to form phosphatidylglycerol (PG). Last, cardiolipin synthase catalyzes the synthesis of cardiolipin by transferring a phosphatidyl group from a second CDP-diacylglycerol to PG. It requires a divalent metal cation cofactor.

References:
PMID 3027100, PMID 3755721, PMID 3015943, PMID 1721057, PMID 16682971, PMID 16141072